A KEGG organism pathway
Organism: Xanthomonas theicola (Prokaryotes > Bacteria > other Gammaproteobacteria > Xanthomonas)
Projected from a reference pathway through KEGG orthologs, so not all of it need apply to this organism.
Only part of this genome's gene assignments is listed here. (part 5 of 8)

[Reaction sequence 63]
(9) Thiamin monophosphate <=> Thiamin diphosphate. ATP + Thiamin monophosphate <=> ADP + Thiamin diphosphate (R00617, EC 2.7.4.16). Catalysed by thiamine-monophosphate kinase: thiL (G4Q83_13965).

[Reaction sequence 64 (genes listed for only part of it)]
(1) D-Erythrose 4-phosphate <=> 4-Phospho-D-erythronate. Reaction R01825.
(2) 4-Phospho-D-erythronate <=> 2-Oxo-3-hydroxy-4-phosphobutanoate. Reaction R04210.
(3) 2-Oxo-3-hydroxy-4-phosphobutanoate <=> O-Phospho-4-hydroxy-L-threonine. O-Phospho-4-hydroxy-L-threonine + 2-Oxoglutarate <=> 2-Oxo-3-hydroxy-4-phosphobutanoate + L-Glutamate (R05085, EC 2.6.1.52). Catalysed by phosphoserine aminotransferase: serC (G4Q83_05610).
(4) O-Phospho-4-hydroxy-L-threonine <=> 2-Amino-3-oxo-4-phosphonooxybutyrate. O-Phospho-4-hydroxy-L-threonine + NAD+ <=> 2-Amino-3-oxo-4-phosphonooxybutyrate + NADH + H+ (R05681, EC 1.1.1.262). Catalysed by 4-hydroxythreonine-4-phosphate dehydrogenase: pdxA (G4Q83_21960).
(5) 2-Amino-3-oxo-4-phosphonooxybutyrate <=> 3-Amino-2-oxopropyl phosphate. 2-Amino-3-oxo-4-phosphonooxybutyrate <=> 3-Amino-2-oxopropyl phosphate + CO2 (R07406, EC 1.1.1.262). Catalysed by 4-hydroxythreonine-4-phosphate dehydrogenase: pdxA.
(6) 3-Amino-2-oxopropyl phosphate <=> Pyridoxine phosphate. 3-Amino-2-oxopropyl phosphate + 1-Deoxy-D-xylulose 5-phosphate <=> Pyridoxine phosphate + Orthophosphate + 2 H2O (R05838, EC 2.6.99.2). Catalysed by pyridoxine 5-phosphate synthase: G4Q83_17545.
(7) Pyridoxine phosphate <=> Pyridoxal phosphate. Pyridoxine phosphate + Oxygen <=> Hydrogen peroxide + Pyridoxal phosphate (R00278, EC 1.4.3.5). Catalysed by pyridoxamine 5'-phosphate oxidase: pdxH (G4Q83_03725).

[Reaction sequence 65 (genes listed for only part of it)]
(1) D-Glucose 1-phosphate <=> ADP-glucose. Reaction R00948.
(2) ADP-glucose <=> Amylose. ADP-glucose + Amylose <=> ADP + Amylose (R02421, EC 2.4.1.21). Catalysed by starch synthase: glgA (G4Q83_15240).
(3) Amylose <=> Starch (R02110, EC 2.4.1.18). Catalysed by 1,4-alpha-glucan branching enzyme: glgB (G4Q83_15235), glgB (G4Q83_20670).
(4) Starch <=> Maltodextrin. Starch + n H2O <=> (n+1) Maltodextrin (R11261, EC 3.2.1.68). Catalysed by isoamylase: G4Q83_09505, glgX (G4Q83_10000), glgX (G4Q83_15210).
(5) Maltodextrin <=> 1-alpha-D-[(1->4)-alpha-D-Glucosyl](n-1)-alpha-D-glucopyranoside (R01824, EC 5.4.99.15). Catalysed by (1->4)-alpha-D-glucan 1-alpha-D-glucosylmutase: treY (G4Q83_15220).
(6) 1-alpha-D-[(1->4)-alpha-D-Glucosyl](n-1)-alpha-D-glucopyranoside <=> alpha,alpha-Trehalose. 1-alpha-D-[(1->4)-alpha-D-Glucosyl](n-1)-alpha-D-glucopyranoside + H2O <=> alpha,alpha-Trehalose + Maltodextrin (R11256, EC 3.2.1.141). Catalysed by maltooligosyltrehalose trehalohydrolase: treZ (G4Q83_15230).

[Reaction sequence 66 (genes listed for only part of it)]
(1) Ammonia <=> L-Glutamine. ATP + L-Glutamate + Ammonia <=> ADP + Orthophosphate + L-Glutamine (R00253, EC 6.3.1.2). Catalysed by glutamine synthetase: G4Q83_09700, G4Q83_09710, glnA (G4Q83_19690).
(2) L-Glutamine <=> Carbamoyl phosphate. Reaction R00575 (carB, carA), as in step 1 of reaction sequence 61.
(3) Carbamoyl phosphate <=> L-Citrulline. Reaction R01398.
(4) L-Citrulline <=> N-(L-Arginino)succinate. Reaction R01954 (G4Q83_12330), as in step 7 of reaction sequence 18.
(5) N-(L-Arginino)succinate <=> L-Arginine. Reaction R01086 (G4Q83_12300), as in step 8 of reaction sequence 18.
(6) L-Arginine <=> CO2 + Ammonia. L-Arginine + 2 H2O <=> L-Ornithine + CO2 + 2 Ammonia (R13308, EC 3.5.3.27). Catalysed by arginine dihydrolase: G4Q83_05940.

[Reaction sequence 67 (genes listed for only part of it)]
(1) L-Valine <=> 3-Methyl-2-oxobutanoic acid. Reaction R01214 (G4Q83_22205), as in step 5 of reaction sequence 7.
(2) 3-Methyl-2-oxobutanoic acid <=> 2-Dehydropantoate. 5,10-Methylenetetrahydrofolate + 3-Methyl-2-oxobutanoic acid + H2O <=> Tetrahydrofolate + 2-Dehydropantoate (R01226, EC 2.1.2.11). Catalysed by 3-methyl-2-oxobutanoate hydroxymethyltransferase: panB (G4Q83_08010).
(3) 2-Dehydropantoate <=> (R)-Pantoate. Reaction R02472.
(4) New starting compound: L-Aspartate <=> beta-Alanine. L-Aspartate <=> beta-Alanine + CO2 (R00489, EC 4.1.1.11). Catalysed by aspartate 1-decarboxylase: G4Q83_08020.
(5) (R)-Pantoate + beta-Alanine <=> Pantothenate. ATP + (R)-Pantoate + beta-Alanine <=> AMP + Diphosphate + Pantothenate (R02473, EC 6.3.2.1). Catalysed by pantoate--beta-alanine ligase: G4Q83_08015.

[Reaction sequence 68 (genes listed for only part of it)]
(1) Acetyl-CoA <=> Malonyl-CoA. ATP + Acetyl-CoA + HCO3- <=> ADP + Orthophosphate + Malonyl-CoA (R00742, EC 6.4.1.2). Catalysed by acetyl-CoA carboxylase, biotin carboxylase subunit: accC (G4Q83_00490); acetyl-CoA carboxylase carboxyl transferase subunit alpha: G4Q83_13460; acetyl-CoA carboxylase carboxyl transferase subunit beta: G4Q83_02070.
(2) Malonyl-CoA <=> Malonyl-[acyl-carrier protein]. Malonyl-CoA + Acyl-carrier protein <=> CoA + Malonyl-[acyl-carrier protein] (R01626, EC 2.3.1.39). Catalysed by [acyl-carrier-protein] S-malonyltransferase: fabD (G4Q83_11040), G4Q83_15500.
(3) From the substrate of step 1: Acetyl-CoA <=> Acetyl-[acyl-carrier protein]. Reaction R01624.
(4) Acetyl-[acyl-carrier protein] + Malonyl-[acyl-carrier protein] <=> Acetoacetyl-[acp]. Reaction R04355 (G4Q83_00425, fabB, fabF), as in step 1 of reaction sequence 1.
* Alternative to steps 3-4: Acetyl-CoA + Malonyl-[acyl-carrier protein] <=> Acetoacetyl-[acp]. Acetyl-CoA + Malonyl-[acyl-carrier protein] <=> Acetoacetyl-[acp] + CoA + CO2 (R10707, EC 2.3.1.180). Catalysed by 3-oxoacyl-[acyl-carrier-protein] synthase III: G4Q83_09325, G4Q83_11045.

[Reaction sequence 69 (genes listed for only part of it)]
(1) L-Glutamate <=> 4-Aminobutanoate. Reaction R00261.
(2) 4-Aminobutanoate <=> Succinate semialdehyde. 4-Aminobutanoate + 2-Oxoglutarate <=> Succinate semialdehyde + L-Glutamate (R01648, EC 2.6.1.19). Catalysed by 4-aminobutyrate aminotransferase / (S)-3-amino-2-methylpropionate transaminase / 5-aminovalerate transaminase: G4Q83_05045.
(3) Succinate semialdehyde <=> Succinate. Succinate semialdehyde + NAD+ + H2O <=> Succinate + NADH + H+ (R00713, EC 1.2.1.16). Catalysed by succinate-semialdehyde dehydrogenase / glutarate-semialdehyde dehydrogenase: G4Q83_10310. Alternatively: Succinate semialdehyde + NADP+ + H2O <=> Succinate + NADPH + H+ (R00714, EC 1.2.1.16, 1.2.1.79). Catalysed by succinate-semialdehyde dehydrogenase / glutarate-semialdehyde dehydrogenase: G4Q83_10310.

[Reaction sequence 70 (genes listed for only part of it)]
(1) Tetrahydrofolate <=> 5,10-Methylenetetrahydrofolate. 5,10-Methylenetetrahydrofolate + Glycine + H2O <=> Tetrahydrofolate + L-Serine (R00945, EC 2.1.2.1). Catalysed by glycine hydroxymethyltransferase: G4Q83_14005.
(2) 5,10-Methylenetetrahydrofolate <=> 5,10-Methenyltetrahydrofolate. 5,10-Methylenetetrahydrofolate + NADP+ <=> 5,10-Methenyltetrahydrofolate + NADPH (R01220, EC 1.5.1.5). Catalysed by methylenetetrahydrofolate dehydrogenase (NADP+) / methenyltetrahydrofolate cyclohydrolase: folD (G4Q83_10980).
(3) 5,10-Methenyltetrahydrofolate <=> 10-Formyltetrahydrofolate. 5,10-Methenyltetrahydrofolate + H2O <=> 10-Formyltetrahydrofolate + H+ (R01655, EC 3.5.4.9). Catalysed by methylenetetrahydrofolate dehydrogenase (NADP+) / methenyltetrahydrofolate cyclohydrolase: folD.
(4) 10-Formyltetrahydrofolate <=> Tetrahydrofolate. Reaction R00943.

[Reaction sequence 71 (genes listed for only part of it)]
(1) Pyruvate <=> (R)-2-Methylmalate. Reaction R07399.
(2) (R)-2-Methylmalate <=> 2-Methylmaleate. (R)-2-Methylmalate <=> 2-Methylmaleate + H2O (R03896, EC 4.2.1.35). Catalysed by 3-isopropylmalate/(R)-2-methylmalate dehydratase large subunit: leuC; 3-isopropylmalate/(R)-2-methylmalate dehydratase small subunit: leuD.
(3) 2-Methylmaleate <=> D-erythro-3-Methylmalate. 2-Methylmaleate + H2O <=> D-erythro-3-Methylmalate (R03898, EC 4.2.1.35). Catalysed by 3-isopropylmalate/(R)-2-methylmalate dehydratase large subunit: leuC; 3-isopropylmalate/(R)-2-methylmalate dehydratase small subunit: leuD.
(4) D-erythro-3-Methylmalate <=> 2-Oxobutanoate. 2-Oxobutanoate + CO2 + NADH + H+ <=> D-erythro-3-Methylmalate + NAD+ (R00994, EC 1.1.1.85). Catalysed by 3-isopropylmalate dehydrogenase: leuB.

[Reaction sequence 72 (genes listed for only part of it)]
(1) Hydroxyproline <=> cis-4-Hydroxy-D-proline (R03296, EC 5.1.1.8). Catalysed by 4-hydroxyproline epimerase: G4Q83_06270.
(2) cis-4-Hydroxy-D-proline <=> 1-Pyrroline-4-hydroxy-2-carboxylate. Reaction R11428.
(3) 1-Pyrroline-4-hydroxy-2-carboxylate <=> 2,5-Dioxopentanoate. 1-Pyrroline-4-hydroxy-2-carboxylate + H2O <=> 2,5-Dioxopentanoate + Ammonia (R02280, EC 3.5.4.22). Catalysed by 1-pyrroline-4-hydroxy-2-carboxylate deaminase: G4Q83_06290.
(4) 2,5-Dioxopentanoate <=> 2-Oxoglutarate. 2,5-Dioxopentanoate + NADP+ + H2O <=> 2-Oxoglutarate + NADPH + H+ (R00264, EC 1.2.1.26). Catalysed by 2,5-dioxopentanoate dehydrogenase: G4Q83_06295.

[Reaction sequence 73 (genes listed for only part of it)]
(1) GMP <=> Guanosine. GMP + H2O <=> Guanosine + Orthophosphate (R01227, EC 3.1.3.5). Catalysed by 5'-nucleotidase: G4Q83_04690; 5'/3'-nucleotidase: surE.
(2) Guanosine <=> Guanine. Guanosine + Orthophosphate <=> Guanine + alpha-D-Ribose 1-phosphate (R02147, EC 2.4.2.1). Catalysed by purine-nucleoside/S-methyl-5'-thioadenosine phosphorylase / adenosine deaminase: pgeF.
(3) Guanine <=> Xanthine. Reaction R01676.
(4) Xanthine <=> Urate. Reaction R02103 (G4Q83_02355, G4Q83_02350), as in step 7 of reaction sequence 62.

[Reaction sequence 74 (genes listed for only part of it)]
(1) 5-(2-Hydroxyethyl)-4-methylthiazole <=> 4-Methyl-5-(2-phosphooxyethyl)thiazole. Reaction R04448.
(2) New starting compound: 4-Amino-5-hydroxymethyl-2-methylpyrimidine <=> 4-Amino-2-methyl-5-(phosphooxymethyl)pyrimidine. ATP + 4-Amino-5-hydroxymethyl-2-methylpyrimidine <=> ADP + 4-Amino-2-methyl-5-(phosphooxymethyl)pyrimidine (R03471, EC 2.7.1.49). Catalysed by hydroxymethylpyrimidine/phosphomethylpyrimidine kinase: thiD.
(3) 4-Amino-2-methyl-5-(phosphooxymethyl)pyrimidine <=> 4-Amino-5-hydroxymethyl-2-methylpyrimidine diphosphate. Reaction R04509 (thiD), as in step 7 of reaction sequence 63.
(4) 4-Amino-5-hydroxymethyl-2-methylpyrimidine diphosphate + 4-Methyl-5-(2-phosphooxyethyl)thiazole <=> Thiamin monophosphate. 4-Amino-5-hydroxymethyl-2-methylpyrimidine diphosphate + 4-Methyl-5-(2-phosphooxyethyl)thiazole <=> Diphosphate + Thiamin monophosphate (R03223, EC 2.5.1.3). Catalysed by thiamine-phosphate pyrophosphorylase: G4Q83_01635.

[Reaction sequence 75 (genes listed for only part of it)]
(1) 3-Phospho-D-glycerate <=> 3-Phosphonooxypyruvate. 3-Phospho-D-glycerate + NAD+ <=> 3-Phosphonooxypyruvate + NADH + H+ (R01513, EC 1.1.1.95). Catalysed by D-3-phosphoglycerate dehydrogenase / 2-oxoglutarate reductase: serA (G4Q83_07765).
(2) 3-Phosphonooxypyruvate <=> O-Phospho-L-serine. O-Phospho-L-serine + 2-Oxoglutarate <=> 3-Phosphonooxypyruvate + L-Glutamate (R04173, EC 2.6.1.52). Catalysed by phosphoserine aminotransferase: serC.
(3) O-Phospho-L-serine <=> L-Serine. Reaction R00582.

[Reaction sequence 76 (genes listed for only part of it)]
(1) D-Galactose <=> alpha-D-Galactose (R10619, EC 5.1.3.3). Catalysed by aldose 1-epimerase: G4Q83_06460.
(2) alpha-D-Galactose <=> alpha-D-Galactose 1-phosphate. Reaction R01092.
(3) alpha-D-Galactose 1-phosphate + UDP-glucose <=> UDP-alpha-D-galactose + D-Glucose 1-phosphate. Reaction R00955.
(4) UDP-alpha-D-galactose <=> UDP-glucose. UDP-glucose <=> UDP-alpha-D-galactose (R00291, EC 5.1.3.2). Catalysed by UDP-glucose 4-epimerase: G4Q83_10405.

[Reaction sequence 77 (genes listed for only part of it)]
(1) Pectin <=> Pectate. Pectin + n H2O <=> n Methanol + Pectate (R02362, EC 3.1.1.11). Catalysed by pectinesterase: G4Q83_12435.
(2) Pectate <=> Digalacturonate. Pectate + H2O <=> Digalacturonate + Pectate (R02360, EC 3.2.1.15). Catalysed by polygalacturonase: G4Q83_12440, G4Q83_16225.
(3) Digalacturonate <=> D-Galacturonate. Reaction R07413.

[Reaction sequence 78 (genes listed for only part of it)]
(1) UDP-N-acetyl-alpha-D-glucosamine <=> UDP-N-acetyl-2-amino-2-deoxy-D-glucuronate. UDP-N-acetyl-alpha-D-glucosamine + 2 NAD+ + H2O <=> UDP-N-acetyl-2-amino-2-deoxy-D-glucuronate + 2 NADH + 2 H+ (R00421, EC 1.1.1.136). Catalysed by UDP-N-acetyl-D-glucosamine/UDP-N-acetyl-D-galactosamine dehydrogenase: G4Q83_05160.
(2) UDP-N-acetyl-2-amino-2-deoxy-D-glucuronate <=> UDP-N-acetyl-D-galactosaminuronic acid. Reaction R08706.
(3) From the substrate of step 1: UDP-N-acetyl-alpha-D-glucosamine <=> UDP-N-acetyl-D-galactosamine. Reaction R00418.
(4) UDP-N-acetyl-D-galactosamine <=> UDP-N-acetyl-D-galactosaminuronic acid. UDP-N-acetyl-D-galactosamine + 2 NAD+ + H2O <=> UDP-N-acetyl-D-galactosaminuronic acid + 2 NADH + 2 H+ (R06894, EC 1.1.1.-). Catalysed by UDP-N-acetyl-D-glucosamine/UDP-N-acetyl-D-galactosamine dehydrogenase: G4Q83_05160.

[Further reactions]
* 3-Hydroxypropionyl-CoA <=> Propenoyl-CoA. 3-Hydroxypropionyl-CoA <=> Propenoyl-CoA + H2O (R03045, EC 4.2.1.17). Catalysed by 3-hydroxyacyl-CoA dehydrogenase / enoyl-CoA hydratase / 3-hydroxybutyryl-CoA epimerase: G4Q83_08430.
* 3-Oxo-OPC8-CoA <=> OPC6-CoA. OPC6-CoA + Acetyl-CoA <=> CoA + 3-Oxo-OPC8-CoA (R07891, EC 2.3.1.16). Catalysed by acetyl-CoA acyltransferase: G4Q83_08220.
* 3-Oxo-OPC6-CoA <=> OPC4-CoA. OPC4-CoA + Acetyl-CoA <=> CoA + 3-Oxo-OPC6-CoA (R07895, EC 2.3.1.16). Catalysed by acetyl-CoA acyltransferase: G4Q83_08220.
* 3-Oxo-OPC4-CoA <=> (+)-7-Isojasmonic acid CoA. (+)-7-Isojasmonic acid CoA + Acetyl-CoA <=> CoA + 3-Oxo-OPC4-CoA (R07899, EC 2.3.1.16). Catalysed by acetyl-CoA acyltransferase: G4Q83_08220.
* Acetoacetyl-CoA <=> (R)-3-Hydroxybutanoyl-CoA. (R)-3-Hydroxybutanoyl-CoA + NADP+ <=> Acetoacetyl-CoA + NADPH + H+ (R01977, EC 1.1.1.36). Catalysed by acetoacetyl-CoA reductase: phbB (G4Q83_03110), phbB (G4Q83_11205).
* 2-Oxoglutarate <=> L-Glutamate. L-Glutamate + NADP+ + H2O <=> 2-Oxoglutarate + Ammonia + NADPH + H+ (R00248, EC 1.4.1.13). Catalysed by glutamate synthase (NADPH) large chain: gltB (G4Q83_17605); glutamate synthase (NADPH) small chain: G4Q83_17610.
* 5-Aminopentanoate <=> 5-Oxopentanoate. 5-Aminopentanoate + 2-Oxoglutarate <=> 5-Oxopentanoate + L-Glutamate (R02274, EC 2.6.1.48). Catalysed by 4-aminobutyrate aminotransferase / (S)-3-amino-2-methylpropionate transaminase / 5-aminovalerate transaminase: G4Q83_05045.
* 5-Oxopentanoate <=> Glutarate. 5-Oxopentanoate + NAD+ + H2O <=> Glutarate + NADH + H+ (R02401, EC 1.2.1.20). Catalysed by succinate-semialdehyde dehydrogenase / glutarate-semialdehyde dehydrogenase: G4Q83_10310.
* 1,4-Dihydroxy-2-naphthoyl-CoA <=> 1,4-Dihydroxy-2-naphthoate. 1,4-Dihydroxy-2-naphthoyl-CoA + H2O <=> 1,4-Dihydroxy-2-naphthoate + CoA (R07262, EC 3.1.2.28). Catalysed by 1,4-dihydroxy-2-naphthoyl-CoA hydrolase: G4Q83_17980.
* 2-Oxoadipate <=> (R)-2-Hydroxyglutarate. 2-Oxoadipate + Oxygen <=> (R)-2-Hydroxyglutarate + CO2 (R13011, EC 1.13.11.93). Catalysed by 2-oxoadipate dioxygenase/decarboxylase: G4Q83_19970.
* Hydroxypyruvate <=> D-Glycerate. D-Glycerate + NAD+ <=> Hydroxypyruvate + NADH + H+ (R01388, EC 1.1.1.81). Catalysed by glyoxylate/hydroxypyruvate/2-ketogluconate reductase: G4Q83_02020.
* 2-Phosphoglycolate <=> Glycolate. 2-Phosphoglycolate + H2O <=> Glycolate + Orthophosphate (R01334, EC 3.1.3.18). Catalysed by phosphoglycolate phosphatase: gph (G4Q83_02975), G4Q83_15035, G4Q83_17795.
* Hydroxypyruvate <=> D-Glycerate. D-Glycerate + NADP+ <=> Hydroxypyruvate + NADPH + H+ (R01392, EC 1.1.1.79, 1.1.1.81). Catalysed by glyoxylate/hydroxypyruvate/2-ketogluconate reductase: G4Q83_02020.
* Demethylmenaquinol <=> Menaquinol. Demethylmenaquinol + S-Adenosyl-L-methionine <=> Menaquinol + S-Adenosyl-L-homocysteine (R09736, EC 2.1.1.163). Catalysed by demethylmenaquinone methyltransferase / 2-methoxy-6-polyprenyl-1,4-benzoquinol methylase: ubiE.
* D-Xylulose <=> D-Xylulose 5-phosphate. ATP + D-Xylulose <=> ADP + D-Xylulose 5-phosphate (R01639, EC 2.7.1.17). Catalysed by xylulokinase: xylB (G4Q83_07970).
* Cob(II)yrinate a,c diamide <=> Adenosyl cobyrinate a,c diamide. 2 ATP + 2 Cob(II)yrinate a,c diamide + [Reduced NADPH---hemoprotein reductase] <=> 2 Triphosphate + 2 Adenosyl cobyrinate a,c diamide + [Oxidized NADPH---hemoprotein reductase] (R12184, EC 2.5.1.17). Catalysed by cob(I)alamin adenosyltransferase: G4Q83_21980.
* 5-Carboxy-2-pentenoyl-CoA <=> (3S)-3-Hydroxyadipyl-CoA. 5-Carboxy-2-pentenoyl-CoA + H2O <=> (3S)-3-Hydroxyadipyl-CoA (R06942, EC 4.2.1.17). Catalysed by 3-hydroxyacyl-CoA dehydrogenase / enoyl-CoA hydratase / 3-hydroxybutyryl-CoA epimerase: G4Q83_08430.
* (3S)-3-Hydroxyadipyl-CoA <=> 3-Oxoadipyl-CoA. (3S)-3-Hydroxyadipyl-CoA + NAD+ <=> 3-Oxoadipyl-CoA + NADH + H+ (R06941, EC 1.1.1.35). Catalysed by 3-hydroxyacyl-CoA dehydrogenase / enoyl-CoA hydratase / 3-hydroxybutyryl-CoA epimerase: G4Q83_08430.
* 3-Oxoadipyl-CoA <=> Succinyl-CoA. Succinyl-CoA + Acetyl-CoA <=> CoA + 3-Oxoadipyl-CoA (R00829, EC 2.3.1.16). Catalysed by acetyl-CoA acyltransferase: G4Q83_08220.
* Coproporphyrin III <=> Fe-coproporphyrin III. Fe-coproporphyrin III + 2 H+ <=> Coproporphyrin III + Fe2+ (R11329, EC 4.99.1.9). Catalysed by protoporphyrin/coproporphyrin ferrochelatase: hemH.
* L-Galactose <=> L-Galactono-1,4-lactone. L-Galactose + NAD+ <=> L-Galactono-1,4-lactone + NADH + H+ (R07675, EC 1.1.1.122). Catalysed by D-threo-aldose 1-dehydrogenase: G4Q83_17790.
* Pyruvate <=> L-Alanine. L-Alanine + 2-Oxoglutarate <=> Pyruvate + L-Glutamate (R00258, EC 2.6.1.2). Catalysed by alanine-synthesizing transaminase: G4Q83_20055.
* Anthraniloyl-CoA <=> 2-Methylquinolin-4-ol. Anthraniloyl-CoA + 2 Malonyl-CoA <=> 2-Methylquinolin-4-ol + 3 CO2 + 3 CoA (R12049, EC 2.3.1.-). Catalysed by acyl carrier protein: acpP (G4Q83_11030).
* Indoleglycerol phosphate <=> Indole. Indoleglycerol phosphate <=> Indole + D-Glyceraldehyde 3-phosphate (R02340, EC 4.2.1.20). Catalysed by tryptophan synthase alpha chain: G4Q83_02065; tryptophan synthase beta chain: trpB.
* Acetate <=> Acetyl-CoA. ATP + Acetate + CoA <=> AMP + Diphosphate + Acetyl-CoA (R00235, EC 6.2.1.1). Catalysed by acetyl-CoA synthetase: acs (G4Q83_16495).
* L-Gulonate <=> L-Gulono-1,4-lactone. L-Gulono-1,4-lactone + H2O <=> L-Gulonate (R02933, EC 3.1.1.17). Catalysed by gluconolactonase: G4Q83_16530.
* 5,10-Methylenetetrahydrofolate <=> 5-Methyltetrahydrofolate. 5-Methyltetrahydrofolate + NAD+ <=> 5,10-Methylenetetrahydrofolate + NADH + H+ (R07168, EC 1.5.1.54). Catalysed by methylenetetrahydrofolate reductase (NADH): metF (G4Q83_13740).
* L-4-Hydroxyphenylglycine + L-Arginine + L-Serine <=> Nocardicin G. 5 ATP + 3 L-4-Hydroxyphenylglycine + L-Arginine + L-Serine + H2O <=> 5 AMP + 5 Diphosphate + Nocardicin G + L-4-Hydroxyphenylglycyl-L-arginine (R10880). Catalysed by MbtH protein: G4Q83_12650.
* Thiamin monophosphate <=> Thiamine. Thiamin monophosphate + H2O <=> Thiamine + Orthophosphate (R02135, EC 3.1.3.1, 3.1.3.100). Catalysed by alkaline phosphatase: G4Q83_01755; ribosome biogenesis GTPase / thiamine phosphate phosphatase: rsgA (G4Q83_03075).
* L-Threonine <=> 2-Oxobutanoate. L-Threonine <=> 2-Oxobutanoate + Ammonia (R00996, EC 4.3.1.19). Catalysed by threonine dehydratase: G4Q83_16755, G4Q83_19795.
* (Gal)1 (GlcNAc)2 (S)1 <=> (Gal)1 (GlcNAc)1 (S)1. G13074 + H2O <=> G01391 + N-Acetyl-D-glucosamine (R07809, EC 3.2.1.52). Catalysed by hexosaminidase: G4Q83_03355.
* (Gal)1 (GlcNAc)2 (S)2 <=> (Gal)1 (GlcNAc)1 (S)1. G13073 + H2O <=> G01391 + N-Acetyl-D-glucosamine 6-sulfate (R07810, EC 3.2.1.52). Catalysed by hexosaminidase: G4Q83_03355.
* L-Tryptophan <=> 7-Chloro-L-tryptophan. L-Tryptophan + FADH2 + Cl- + Oxygen + H+ <=> 7-Chloro-L-tryptophan + FAD + 2 H2O (R09570, EC 1.14.19.9). Catalysed by tryptophan 7-halogenase: G4Q83_16585.
* 7,8-Dihydroneopterin 3'-triphosphate <=> 6-Pyruvoyltetrahydropterin. 7,8-Dihydroneopterin 3'-triphosphate <=> 6-Pyruvoyltetrahydropterin + Triphosphate (R04286, EC 4.2.3.12). Catalysed by 6-pyruvoyltetrahydropterin/6-carboxytetrahydropterin synthase: queD.
* (2R)-3-Sulfolactate <=> 3-Sulfopyruvate. (2R)-3-Sulfolactate + NAD+ <=> 3-Sulfopyruvate + NADH + H+ (R07136, EC 1.1.1.37). Catalysed by malate dehydrogenase: G4Q83_14760.
* N-Acetylornithine <=> L-Ornithine. N-Acetylornithine + H2O <=> Acetate + L-Ornithine (R00669, EC 3.5.1.16). Catalysed by acetylornithine deacetylase: G4Q83_12320.
* Acetoacetate <=> (R)-3-Hydroxybutanoate. (R)-3-Hydroxybutanoate + NAD+ <=> Acetoacetate + NADH + H+ (R01361, EC 1.1.1.30). Catalysed by 3-hydroxybutyrate dehydrogenase: G4Q83_07825.
* 1-Dephospho-KDO2-lipid A <=> 1-PEtN-KDO2-lipid A. Phosphatidylethanolamine + 1-Dephospho-KDO2-lipid A <=> Diacylglycerol + 1-PEtN-KDO2-lipid A (R12202, EC 2.7.8.43). Catalysed by lipid A ethanolaminephosphotransferase: G4Q83_00825.
* L-Serine <=> Pyruvate. L-Serine <=> Pyruvate + Ammonia (R00220, EC 4.3.1.17, 4.3.1.19). Catalysed by L-serine dehydratase: G4Q83_03645; threonine dehydratase: G4Q83_16755, G4Q83_19795.
* 8-Amino-7-(carboxyamino)nonanoate <=> Dethiobiotin. 8-Amino-7-(carboxyamino)nonanoate + ATP <=> Dethiobiotin + ADP + Orthophosphate (R12934, EC 6.3.3.3). Catalysed by dethiobiotin synthetase: bioD.
* L-Histidine <=> Hercynine. L-Histidine + 3 S-Adenosyl-L-methionine + H+ <=> Hercynine + 3 S-Adenosyl-L-homocysteine (R01169, EC 2.1.1.44). Catalysed by L-histidine Nalpha-methyltransferase: egtD (G4Q83_21220).
* GDP-4-dehydro-6-deoxy-D-mannose <=> GDP-4-amino-4,6-dideoxy-alpha-D-mannose. GDP-4-amino-4,6-dideoxy-alpha-D-mannose + 2-Oxoglutarate <=> GDP-4-dehydro-6-deoxy-D-mannose + L-Glutamate (R10460, EC 2.6.1.102). Catalysed by perosamine synthetase: G4Q83_05070.
* S-Adenosyl-L-homocysteine <=> L-Homocysteine. S-Adenosyl-L-homocysteine + H2O <=> Adenosine + L-Homocysteine (R00192, EC 3.13.2.1). Catalysed by adenosylhomocysteinase: G4Q83_02485.
* 1D-myo-Inositol 3-phosphate <=> myo-Inositol. 1D-myo-Inositol 3-phosphate + H2O <=> myo-Inositol + Orthophosphate (R01187, EC 3.1.3.25). Catalysed by myo-inositol-1(or 4)-monophosphatase: G4Q83_04200, G4Q83_12490.
* N-Acetylputrescine <=> N4-Acetylaminobutanal. N-Acetylputrescine + H2O + Oxygen <=> N4-Acetylaminobutanal + Ammonia + Hydrogen peroxide (R04025, EC 1.4.3.4). Catalysed by monoamine oxidase: G4Q83_01595.
* (S)-Malate <=> Pyruvate + CO2. (S)-Malate + NADP+ <=> Pyruvate + CO2 + NADPH + H+ (R00216, EC 1.1.1.40). Catalysed by malate dehydrogenase (oxaloacetate-decarboxylating)(NADP+): G4Q83_03205.
* 2-Oxo-2,3-dihydrofuran-5-acetate <=> 3-Oxoadipate. 2-Oxo-2,3-dihydrofuran-5-acetate + H2O <=> 3-Oxoadipate (R02991, EC 3.1.1.24). Catalysed by 3-oxoadipate enol-lactonase: pcaD (G4Q83_17925), pcaD (G4Q83_18245).
* sn-Glycerol 3-phosphate <=> 1-Acyl-sn-glycerol 3-phosphate. sn-Glycerol 3-phosphate + Acyl-CoA <=> 1-Acyl-sn-glycerol 3-phosphate + CoA (R00851, EC 2.3.1.15). Catalysed by glycerol-3-phosphate O-acyltransferase: plsB (G4Q83_16555).
* 1-Acyl-sn-glycerol 3-phosphate <=> Phosphatidate. Phosphatidate + CoA <=> 1-Acyl-sn-glycerol 3-phosphate + Acyl-CoA (R02241, EC 2.3.1.51). Catalysed by 1-acyl-sn-glycerol-3-phosphate acyltransferase: G4Q83_20200.
* 1,2-Diacyl-sn-glycerol <=> Triacylglycerol. Triacylglycerol + CoA <=> 1,2-Diacyl-sn-glycerol + Acyl-CoA (R02251, EC 2.3.1.20). Catalysed by wax synthase / diacylglycerol O-acyltransferase: G4Q83_06040.
* 2-Hydroxy-5-methyl-1-naphthoate <=> 2,7-Dihydroxy-5-methyl-1-naphthoate. 2-Hydroxy-5-methyl-1-naphthoate + 2 Reduced ferredoxin + 2 H+ + Oxygen <=> 2,7-Dihydroxy-5-methyl-1-naphthoate + 2 Oxidized ferredoxin + H2O (R10796, EC 1.14.15.31). Catalysed by 2-hydroxy-5-methyl-1-naphthoate 7-hydroxylase: G4Q83_03485.
* (S)-1-Pyrroline-5-carboxylate <=> L-Proline. L-Proline + NAD+ <=> (S)-1-Pyrroline-5-carboxylate + NADH + H+ (R01248, EC 1.5.1.2). Catalysed by pyrroline-5-carboxylate reductase: G4Q83_03815.
* 3-(Methylthio)propanoyl-CoA <=> 3-(Methylthio)acryloyl-CoA. 3-(Methylthio)propanoyl-CoA + Acceptor <=> 3-(Methylthio)acryloyl-CoA + Reduced acceptor (R11130, EC 1.3.99.41). Catalysed by 3-(methylsulfanyl)propanoyl-CoA dehydrogenase: G4Q83_06785.
* Prephenate <=> 3-(4-Hydroxyphenyl)pyruvate. Prephenate + NAD+ <=> 3-(4-Hydroxyphenyl)pyruvate + CO2 + NADH + H+ (R01728, EC 1.3.1.12). Catalysed by prephenate dehydrogenase: G4Q83_11330.
* Prephenate <=> L-Arogenate. Oxaloacetate + L-Arogenate <=> L-Aspartate + Prephenate (R01731, EC 2.6.1.57). Catalysed by aromatic-amino-acid transaminase: G4Q83_17165.
* L-Arogenate <=> L-Phenylalanine. L-Arogenate <=> L-Phenylalanine + H2O + CO2 (R00691, EC 4.2.1.51, 4.2.1.91). Catalysed by cyclohexadienyl dehydratase: G4Q83_17425; chorismate mutase / prephenate dehydratase: pheA.
* O-Acetyl-L-serine + Hydrogen sulfide <=> L-Cysteine. O-Acetyl-L-serine + Hydrogen sulfide <=> L-Cysteine + Acetate (R00897, EC 2.5.1.47). Catalysed by cysteine synthase: G4Q83_02900, cysK (G4Q83_10815).
* Starch <=> D-Glucose 1-phosphate. Starch + Orthophosphate <=> Amylose + D-Glucose 1-phosphate (R02111, EC 2.4.1.1). Catalysed by 4-alpha-glucanotransferase: G4Q83_15225.
* D-Glucose 1-phosphate <=> D-Glucose 6-phosphate (R08639, EC 5.4.2.2). Catalysed by phosphomannomutase / phosphoglucomutase: G4Q83_14390, G4Q83_20705.
* UDP-N-acetyl-alpha-D-glucosamine <=> UDP-N-acetyl-D-mannosamine (R00420, EC 5.1.3.14). Catalysed by UDP-N-acetylglucosamine 2-epimerase (non-hydrolysing): wecB (G4Q83_17275).
* Hexadecanoic acid <=> Palmitoyl-CoA. ATP + Hexadecanoic acid + CoA <=> AMP + Palmitoyl-CoA + Diphosphate (R01280, EC 6.2.1.3). Catalysed by long-chain-fatty-acid---CoA ligase: G4Q83_04815.
* Ubiquinone + NADH + H+ => Ubiquinol + NAD+. Ubiquinone + NADH + H+ + 4 H+ <=> Ubiquinol + NAD+ + 4 H+ (R11945, EC 7.1.1.2). Catalysed by NADH-quinone oxidoreductase subunit A: G4Q83_02175; NADH-quinone oxidoreductase subunit B: G4Q83_02180; NADH-quinone oxidoreductase subunit C: G4Q83_02185; NADH-quinone oxidoreductase subunit D: G4Q83_02190; NADH-quinone oxidoreductase subunit E: nuoE (G4Q83_02195); NADH-quinone oxidoreductase subunit F: nuoF (G4Q83_02200); NADH-quinone oxidoreductase subunit G: G4Q83_02205; NADH-quinone oxidoreductase subunit H: nuoH (G4Q83_02210); NADH-quinone oxidoreductase subunit I: nuoI (G4Q83_02215); NADH-quinone oxidoreductase subunit J: G4Q83_02220; NADH-quinone oxidoreductase subunit K: nuoK (G4Q83_02225); NADH-quinone oxidoreductase subunit L: nuoL (G4Q83_02230); NADH-quinone oxidoreductase subunit M: G4Q83_02235; NADH-quinone oxidoreductase subunit N: nuoN (G4Q83_02240).
* D-Ribose 5-phosphate <=> 5-Phospho-alpha-D-ribose 1-diphosphate. ATP + D-Ribose 5-phosphate <=> AMP + 5-Phospho-alpha-D-ribose 1-diphosphate (R01049, EC 2.7.6.1). Catalysed by ribose-phosphate pyrophosphokinase: G4Q83_00100.
* 2-Oxoadipate <=> Glutaryl-CoA. 2-Oxoadipate + CoA + NAD+ <=> Glutaryl-CoA + CO2 + NADH + H+ (R01933, EC 1.2.1.-). Catalysed by dihydrolipoyl dehydrogenase: lpdA; 2-oxoglutarate dehydrogenase E2 component (dihydrolipoamide succinyltransferase): sucB.
* 3-Dehydroshikimate <=> 3,4-Dihydroxybenzoate. 3-Dehydroshikimate <=> 3,4-Dihydroxybenzoate + H2O (R01627, EC 4.2.1.118). Catalysed by 3-dehydroshikimate dehydratase: G4Q83_17865.

The pathway described above: Metabolic pathways - Xanthomonas theicola
KEGG pathway xth01100
